A KEGG organism pathway
Organism: Erwinia sp. LJJL01 (Prokaryotes > Bacteria > Enterobacteria > Erwinia)
Genes are placed on KEGG's reference pathway by orthology. The organism may not use every step.
Only part of this genome's gene assignments is listed here.

## Reaction sequence 1 (genes listed for only part of it)
Step 1: Oxaloacetate => Phosphoenolpyruvate. ATP + Oxaloacetate <=> ADP + Phosphoenolpyruvate + CO2 (R00341, EC 4.1.1.49). Catalysed by phosphoenolpyruvate carboxykinase (ATP): pckA (ACLI4M_08115).
Step 2: Phosphoenolpyruvate <=> 2-Phospho-D-glycerate. Reaction R00658.
Step 3: 2-Phospho-D-glycerate <=> 3-Phospho-D-glycerate (R01518, EC 5.4.2.11). Catalysed by 2,3-bisphosphoglycerate-dependent phosphoglycerate mutase: gpmA (ACLI4M_16575); 2,3-bisphosphoglycerate-dependent phosphoglycerate mutase: gpmB (ACLI4M_13385).
Step 4: 3-Phospho-D-glycerate <=> 3-Phospho-D-glyceroyl phosphate. ATP + 3-Phospho-D-glycerate <=> ADP + 3-Phospho-D-glyceroyl phosphate (R01512, EC 2.7.2.3). Catalysed by phosphoglycerate kinase: pgk (ACLI4M_05385).
Step 5: 3-Phospho-D-glyceroyl phosphate <=> D-Glyceraldehyde 3-phosphate. D-Glyceraldehyde 3-phosphate + Orthophosphate + NAD+ <=> 3-Phospho-D-glyceroyl phosphate + NADH + H+ (R01061, EC 1.2.1.12). Catalysed by glyceraldehyde 3-phosphate dehydrogenase (phosphorylating): gapA (ACLI4M_19810), gap (ACLI4M_20945).
Step 6: D-Glyceraldehyde 3-phosphate <=> Glycerone phosphate (R01015, EC 5.3.1.1). Catalysed by triosephosphate isomerase (TIM): tpiA (ACLI4M_10255).
Step 7: Glycerone phosphate + D-Glyceraldehyde 3-phosphate <=> D-Fructose 1,6-bisphosphate. D-Fructose 1,6-bisphosphate <=> Glycerone phosphate + D-Glyceraldehyde 3-phosphate (R01068, EC 4.1.2.13). Catalysed by fructose-bisphosphate aldolase, class I: fbaB (ACLI4M_01615).
Step 8: D-Fructose 1,6-bisphosphate => D-Fructose 6-phosphate. D-Fructose 1,6-bisphosphate + H2O <=> D-Fructose 6-phosphate + Orthophosphate (R00762, EC 3.1.3.11). Catalysed by fructose-1,6-bisphosphatase II: glpX (ACLI4M_10280).

## Reaction sequence 2
Step 1: Pyruvate + Thiamin diphosphate => 2-(alpha-Hydroxyethyl)thiamine diphosphate. Pyruvate + Thiamin diphosphate <=> 2-(alpha-Hydroxyethyl)thiamine diphosphate + CO2 (R00014, EC 1.2.4.1). Catalysed by pyruvate dehydrogenase E1 component: aceE (ACLI4M_13945).
Step 2: 2-(alpha-Hydroxyethyl)thiamine diphosphate + Enzyme N6-(lipoyl)lysine <=> [Dihydrolipoyllysine-residue acetyltransferase] S-acetyldihydrolipoyllysine + Thiamin diphosphate (R03270, EC 1.2.4.1). Catalysed by pyruvate dehydrogenase E1 component: aceE.
Step 3: [Dihydrolipoyllysine-residue acetyltransferase] S-acetyldihydrolipoyllysine <=> Acetyl-CoA + Enzyme N6-(dihydrolipoyl)lysine. Acetyl-CoA + Enzyme N6-(dihydrolipoyl)lysine <=> CoA + [Dihydrolipoyllysine-residue acetyltransferase] S-acetyldihydrolipoyllysine (R02569, EC 2.3.1.12). Catalysed by pyruvate dehydrogenase E2 component (dihydrolipoyllysine-residue acetyltransferase): aceF (ACLI4M_13950).
- Alternative to steps 1-3: Pyruvate => Acetyl-CoA. Pyruvate + CoA + NAD+ <=> Acetyl-CoA + CO2 + NADH + H+ (R00209, EC 1.2.1.104). Catalysed by pyruvate dehydrogenase E1 component: aceE; dihydrolipoyl dehydrogenase: lpdA (ACLI4M_13955); pyruvate dehydrogenase E2 component (dihydrolipoyllysine-residue acetyltransferase): aceF.
Step 4: Enzyme N6-(dihydrolipoyl)lysine <=> Enzyme N6-(lipoyl)lysine. Enzyme N6-(dihydrolipoyl)lysine + NAD+ <=> Enzyme N6-(lipoyl)lysine + NADH + H+ (R07618, EC 1.8.1.4). Catalysed by dihydrolipoyl dehydrogenase: lpdA.

## Reaction sequence 3 (genes listed for only part of it)
Step 1: alpha-D-Glucose => alpha-D-Glucose 6-phosphate. ATP + alpha-D-Glucose <=> ADP + alpha-D-Glucose 6-phosphate (R01786, EC 2.7.1.2). Catalysed by glucokinase: glk (ACLI4M_02845).
Step 2: alpha-D-Glucose 6-phosphate <=> D-Fructose 6-phosphate. Reaction R13199.
Step 3: D-Fructose 6-phosphate => D-Fructose 1,6-bisphosphate. ATP + D-Fructose 6-phosphate <=> ADP + D-Fructose 1,6-bisphosphate (R00756, EC 2.7.1.11). Catalysed by 6-phosphofructokinase 1: pfkA (ACLI4M_10175).
Step 4: D-Fructose 1,6-bisphosphate <=> Glycerone phosphate + D-Glyceraldehyde 3-phosphate. Reaction R01068 (fbaB), as in step 7 of reaction sequence 1.
Step 5: Glycerone phosphate <=> D-Glyceraldehyde 3-phosphate. Reaction R01015 (tpiA), as in step 6 of reaction sequence 1.
Step 6: D-Glyceraldehyde 3-phosphate <=> 3-Phospho-D-glyceroyl phosphate. Reaction R01061 (gapA, gap), as in step 5 of reaction sequence 1.
Step 7: 3-Phospho-D-glyceroyl phosphate <=> 3-Phospho-D-glycerate. Reaction R01512 (pgk), as in step 4 of reaction sequence 1.
Step 8: 3-Phospho-D-glycerate <=> 2-Phospho-D-glycerate. Reaction R01518 (gpmA, gpmB), as in step 3 of reaction sequence 1.
Step 9: 2-Phospho-D-glycerate <=> Phosphoenolpyruvate. Reaction R00658.
Step 10: Phosphoenolpyruvate => Pyruvate. ATP + Pyruvate <=> ADP + Phosphoenolpyruvate (R00200, EC 2.7.1.40). Catalysed by pyruvate kinase: pyk (ACLI4M_01085), pyk (ACLI4M_19430), pykF (ACLI4M_21795).

## Further reactions
- alpha-D-Glucose <=> beta-D-Glucose (R01602, EC 5.1.3.3). Catalysed by aldose 1-epimerase: galM (ACLI4M_16580).
- beta-D-Glucose => beta-D-Glucose 6-phosphate. ATP + beta-D-Glucose <=> ADP + beta-D-Glucose 6-phosphate (R01600, EC 2.7.1.2). Catalysed by glucokinase: glk.
- Pyruvate <=> Phosphoenolpyruvate. ATP + Pyruvate + H2O <=> AMP + Phosphoenolpyruvate + Orthophosphate (R00199, EC 2.7.9.2). Catalysed by pyruvate, water dikinase: ppsA (ACLI4M_21865).
- Acetate => Acetyl-CoA. ATP + Acetate + CoA <=> AMP + Diphosphate + Acetyl-CoA (R00235, EC 6.2.1.1). Catalysed by acetyl-CoA synthetase: acs (ACLI4M_11525).
- Acetaldehyde <=> Acetate. Acetaldehyde + NADP+ + H2O <=> Acetate + NADPH + H+ (R00711, EC 1.2.1.-). Catalysed by aldehyde dehydrogenase: exaC (ACLI4M_19050).
- Ethanol <=> Acetaldehyde. Ethanol + NADP+ <=> Acetaldehyde + NADPH + H+ (R00746, EC 1.1.1.2). Catalysed by alcohol/geraniol dehydrogenase (NADP+): ahr (ACLI4M_08560); alcohol dehydrogenase (NADP+): ACLI4M_09225.
- Ethanol <=> Acetaldehyde. Ethanol + NAD+ <=> Acetaldehyde + NADH + H+ (R00754, EC 1.1.1.1). Catalysed by acetaldehyde dehydrogenase / alcohol dehydrogenase: adhE (ACLI4M_19925).
- D-Glucose 1-phosphate <=> alpha-D-Glucose 6-phosphate (R00959, EC 5.4.2.2). Catalysed by phosphoglucomutase: pgm (ACLI4M_16325).
- D-Glucose => alpha-D-Glucose 6-phosphate. Protein N(pi)-phospho-L-histidine + D-Glucose <=> Protein histidine + alpha-D-Glucose 6-phosphate (R02738, EC 2.7.1.199). Catalysed by sugar PTS system EIIA component: crr (ACLI4M_03020); glucose PTS system EIICB or EIICBA component: ptsG (ACLI4M_18315).
- Salicin => Salicin 6-phosphate. Protein N(pi)-phospho-L-histidine + Salicin <=> Protein histidine + Salicin 6-phosphate (R04394, EC 2.7.1.-). Catalysed by sugar PTS system EIIA component: crr.
- Arbutin => Arbutin 6-phosphate. Protein N(pi)-phospho-L-histidine + Arbutin <=> Protein histidine + Arbutin 6-phosphate (R05132, EC 2.7.1.-). Catalysed by sugar PTS system EIIA component: crr.

The pathway described above: Glycolysis / Gluconeogenesis - Erwinia sp. LJJL01
KEGG pathway erwl00010
Class: Metabolism > Carbohydrate metabolism

Glycolysis is the process of converting glucose into pyruvate and generating small amounts of ATP (energy) and NADH (reducing power). It is a central pathway that produces important precursor metabolites: six-carbon compounds of glucose-6P and fructose-6P and three-carbon compounds of glycerone-P, glyceraldehyde-3P, glycerate-3P, phosphoenolpyruvate, and pyruvate. Acetyl-CoA, another important precursor metabolite, is produced by oxidative decarboxylation of pyruvate. When the enzyme genes of this pathway are examined in completely sequenced genomes, the reaction steps of three-carbon compounds from glycerone-P to pyruvate form a conserved core module, which is found in almost all organisms and which sometimes contains operon structures in bacterial genomes. Gluconeogenesis is a synthesis pathway of glucose from noncarbohydrate precursors. It is essentially a reversal of glycolysis with minor variations of alternative paths.

## Modules complete in this genome
- Gluconeogenesis, oxaloacetate => fructose-6P (M00003)
- Pyruvate oxidation, pyruvate => acetyl-CoA (M00307)
